AGORA2 Enterococcus durans FB129 CNAB 4, a genome-scale metabolic model of Enterococcus durans FB129 CNAB 4: subsystems with one or two reactions

1. 4-oxalocrotonate tautomerase, EC 5.3.2.6
   2-Hydroxymuconate ⇌ 4-Oxalocrotonate  (cytosol)
   Genes: HMPREF9307_RS05270
2. 4-carboxymuconolactone decarboxylase, EC 4.1.1.44
   2-Carboxy-2,5-dihydro-5-oxofuran-2-acetate + H+ → 5-Oxo-4,5-dihydrofuran-2-acetate + CO2  (cytosol)
   Genes: HMPREF9307_RS09580
Subsystem: Benzoate degradation

1. 6-phospho-3-hexuloisomerase, EC 5.3.1.27
   D-arabino-6-Phospho-hex-3-ulose ⇌ D-Fructose 6-phosphate  (cytosol)
   Genes: HMPREF9307_RS05020
Subsystem: Methane metabolism

1. acetolactate decarboxylase, EC 4.1.1.5
   (S)-2-Acetolactate + H+ → (R)-Acetoin + CO2  (cytosol)
   Genes: HMPREF9307_RS09695
2. acetoin dehydrogenase complex, EC 2.3.1.190
   (R)-Acetoin + CoA + NAD+ ⇌ Acetaldehyde + Acetyl-CoA + H+ + NADH  (cytosol)
Subsystem: Butanoate metabolism

1. Acetyl Coenzyme A Acp Transacylase, EC 2.3.1.38
   acyl carrier protein + Acetyl-CoA ⇌ Acetyl-ACP + CoA  (cytosol)
   Genes: HMPREF9307_RS05380 and HMPREF9307_RS05360
2. Malonyl Coenzyme A-Acp Transacylase, EC 2.3.1.85
   acyl carrier protein + Malonyl-CoA ⇌ CoA + Malonyl-[acyl-carrier protein]  (cytosol)
   Genes: HMPREF9307_RS13075 or HMPREF9307_RS05370
Subsystem: Fatty acid oxidation

1. 2 aminoethylphosphonate pyruvate transaminase, EC 2.6.1.37
   (2-Aminoethyl)phosphonate + Pyruvate → L-alanine + Phosphonoacetaldehyde  (cytosol)
   Genes: HMPREF9307_RS09400
Subsystem: Phosphonate and phosphinate metabolism

1. arabinotriose arabinosidase, EC 3.2.1.55
   Arabinotriose + 2 H2O → 3 L-arabinose  (extracellular space)
   Genes: HMPREF9307_RS07120 or HMPREF9307_RS07095
Subsystem: Plant polysaccharide degradation

1. L-ascorbate 6-phosphate lactonase, EC 3.1.1.-
   L-ascorbate-6-phosphate + H2O → 3-keto-L-gulonate-6-phosphate + H+  (cytosol)
   Genes: HMPREF9307_RS05090
Subsystem: Ascorbate and aldarate metabolism

1. biotin-carboxyl-carrier-protein:carbon-dioxide ligase (ADP-forming)
   Holocarboxylase (biotin covalent bound to Lys residue of apoC) + ATP + Bicarbonate → ADP + Carboxybiotin-carboxyl-carrier protein + H+ + phosphate  (cytosol)
   Genes: HMPREF9307_RS15430 and unknown gene and HMPREF9307_RS05345 and HMPREF9307_RS05355
Subsystem: Biotin metabolism

1. Coproporphyrinogen Oxidase (O2 Required), EC 1.3.3.3
   Coproporphyrinogen III + 2 H+ + O2 → 2 CO2 + 2 H2O + Protoporphyrinogen IX  (cytosol)
   Genes: HMPREF9307_RS09235
Subsystem: Heme synthesis

1. Glucose-1-Phosphate Thymidylyltransferase, EC 2.7.7.24
   dTTP + D-Glucose 1-phosphate + H+ → dTDP-glucose(2-) + Diphosphate  (cytosol)
   Genes: HMPREF9307_RS05665
2. DTDPglucose 4, 6-Dehydratase, EC 4.2.1.46
   dTDP-glucose(2-) → dTDP-4-dehydro-6-deoxy-alpha-D-glucose(2-) + H2O  (cytosol)
   Genes: HMPREF9307_RS05655 or HMPREF9307_RS05595
Subsystem: Nucleotide sugar metabolism

1. L-Glutamate 5-Semialdehyde Dehydratase (Spontaneous)
   L-Glutamate 5-semialdehyde → 1-Pyrroline-5-carboxylate + H2O + H+  (cytosol)
2. ornithine carbamoyltransferase, EC 2.1.3.3
   Carbamoyl phosphate + Ornithine ⇌ L-citrulline + H+ + phosphate  (cytosol)
   Genes: 883162.3.1272_21.peg
Subsystem: Urea cycle

1. B-galactosidase (Lactulose)
   H2O + Lactulose → D-Fructose + D-Galactose  (cytosol)
   Genes: 883162.3.1180_14.peg or 883162.3.1181_13.peg
Subsystem: Heparan sulfate degradation

1. Glutamyl-tRNA synthetase, EC 6.1.1.17
   ATP + L-glutamate + tRNA (Glu) → AMP + L-Glutamyl-tRNA(Glu) + Diphosphate  (cytosol)
   Genes: HMPREF9307_RS15130
Subsystem: tRNA Charging

1. Carboxylic Acid Dissociation, EC 4.2.1.1
   CO2 + H2O ⇌ H+ + Bicarbonate  (cytosol)
Subsystem: Miscellaneous

1. Cystathionine Gamma-Lyase, EC 4.4.1.1
   H2O + selenomethionine ⇌ 2-Oxobutanoate + Methaneselenol + Ammonium  (cytosol)
   Genes: 883162.3.2159.peg
Subsystem: Selenoamino acid metabolism

1. isochorismatase, EC 3.3.2.1
   H2O + Isochorismate → 2,3-Dihydro-2,3-dihydroxybenzoate + Pyruvate  (cytosol)
   Genes: HMPREF9307_RS13845 or HMPREF9307_RS08320
Subsystem: Biosynthesis of siderophore group nonribosomal peptides

1. Malonate decarboxylase, EC 4.1.1.89
   Malonate + H+ → Acetate + CO2  (cytosol)
   Genes: HMPREF9307_RS13095 and unknown gene and HMPREF9307_RS13085 and unknown genes and HMPREF9307_RS13080 and HMPREF9307_RS13090
2. Peptide-methionine thioredoxin-disulfide S-oxidoreductase
   H2O + Peptide-L-methionine + Oxidized thioredoxin ⇌ Peptide-L-methionine (R)-S-oxide + Reduced thioredoxin  (cytosol)
   Genes: HMPREF9307_RS12365
Subsystem: Others

1. phosphonoacetaldehyde hydrolase, EC 3.11.1.1
   H2O + Phosphonoacetaldehyde → Acetaldehyde + phosphate  (cytosol)
   Genes: HMPREF9307_RS09405
Subsystem: Aminophosphonate metabolism

1. Inorganic Diphosphatase, EC 3.6.1.1
   H2O + Diphosphate → H+ + 2 phosphate  (cytosol)
   Genes: HMPREF9307_RS04425
Subsystem: Oxidative phosphorylation

1. RE1944, EC 2.3.1.65
   ATP + Lipoate ⇌ lipoyl-AMP(1-) + Diphosphate  (cytosol)
   Genes: HMPREF9307_RS06025
Subsystem: Lipoate metabolism

1. dTDP-4-dehydrorhamnose reductase, reversible, EC 1.1.1.133
   dTDP-4-dehydro-6-deoxy-L-mannose(2-) + H+ + NADPH ⇌ dTDP-L-rhamnose + NADP+  (cytosol)
   Genes: HMPREF9307_RS05650
Subsystem: Lipopolysaccharide biosynthesis

1. Thioredoxin reductase (EC 1.8.1.9)
   H+ + NADPH + Oxidized thioredoxin ⇌ NADP+ + Reduced thioredoxin  (cytosol)
   Genes: HMPREF9307_RS06505 or HMPREF9307_RS10305
Subsystem: Sulfur metabolism

1. ATP:(R)-Glycerate 3-Phosphotransferase Ec:2.7.1.31
   ATP + D-glycerate → 3-Phospho-D-glycerate + ADP + H+  (cytosol)
   Genes: HMPREF9307_RS08900 or HMPREF9307_RS11340 or HMPREF9307_RS15355
Subsystem: Unassigned